# Cardiolipin Biosynthesis CL(13:0/13:0/a-25:0/a-25:0) (SMP0665821)

Organism: Rattus norvegicus
Category: Metabolite Pathway / Metabolic
Propagated by homology from SMP0225320

## Summary
Cardiolipin (CL) is an important component of the inner mitochondrial membrane where it constitutes about 20% of the total lipid composition. It is essential for the optimal function of numerous enzymes that are involved in mitochondrial energy metabolism (Wikipedia). Cardiolipin biosynthesis occurs mainly in the mitochondria, but there also exists an alternative synthesis route for CDP-diacylglycerol that takes place in the endoplasmic reticulum. This second route may supplement this pathway. All membrane-localized enzymes are coloured dark green in the image. First, dihydroxyacetone phosphate (or glycerone phosphate) from glycolysis is used by the cytosolic enzyme glycerol-3-phosphate dehydrogenase [NAD(+)] to synthesize sn-glycerol 3-phosphate. Second, the mitochondrial outer membrane enzyme glycerol-3-phosphate acyltransferase esterifies an acyl-group to the sn-1 position of sn-glycerol 3-phosphate to form 1-acyl-sn-glycerol 3-phosphate (lysophosphatidic acid or LPA). Third, the enzyme 1-acyl-sn-glycerol-3-phosphate acyltransferase converts LPA into phosphatidic acid (PA or 1,2-diacyl-sn-glycerol 3-phosphate) by esterifying an acyl-group to the sn-2 position of the glycerol backbone. PA is then transferred to the inner mitochondrial membrane to continue cardiolipin synthesis. Fourth, magnesium-dependent phosphatidate cytidylyltransferase catalyzes the conversion of PA into CDP-diacylglycerol. Fifth, CDP-diacylglycerol--glycerol-3-phosphate 3-phosphatidyltransferase synthesizes phosphatidylglycerophosphate (PGP). Sixth, phosphatidylglycerophosphatase and protein-tyrosine phosphatase dephosphorylates PGP to form phosphatidylglycerol (PG). Last, cardiolipin synthase catalyzes the synthesis of cardiolipin by transferring a phosphatidyl group from a second CDP-diacylglycerol to PG. It requires a divalent metal cation cofactor.

## References
PMID 15057822, PMID 22673903, PMID 15489334, PMID 15632090